Glycerophospholipid metabolism in Staphylococcus aureus M0539 (part 2 of 2)
Subsystem of AGORA2 Staphylococcus aureus M0539, a genome-scale metabolic model of Staphylococcus aureus M0539, version 2.01. It holds 160 reactions and 22 genes.

82. isotetradecanoyl-CDPdiacylglycerolsn-glycerol-3-phosphate 3-phosphatidyltransferase (PGSAI14), EC 2.7.8.5
   CDP-1,2-diisotetradecanoylglycerol (12-methyl-tridecanoyl, iso-C14) + Glycerol 3-phosphate => CMP + H+ + Phosphatidylglycerophosphate (12-methyltridecanoyl, iso-C14)  (cytosol)
   Genes: U1S_RS09950

83. isopentadecanoyl-glycerol-3-phosphate O-acyltransferase (G3PATI15), EC 2.3.1.15
   Glycerol 3-phosphate + H+ + fa3coa,Iso-C15:0 CoA Isopentadecanoyl-CoA => 1-isopentadecanoyl-sn-glycerol 3-phosphate (13-methyl-tetradecanoyl, iso-C15) + CoA  (cytosol)
   Genes: U1S_RS09675 and U1S_RS10300

84. isopentadecanoyl-1-acylglycerol-3-phosphate O-acyltransferase (ACOAAGPATI15), EC 2.3.1.51
   1-isopentadecanoyl-sn-glycerol 3-phosphate (13-methyl-tetradecanoyl, iso-C15) + fa3coa,Iso-C15:0 CoA Isopentadecanoyl-CoA => CoA + H+ + 1,2-diisopentadecanoyl-sn-glycerol 3-phosphate (13-methyl-tetradecanoyl, iso-C15)  (cytosol)
   Genes: U1S_RS12365

85. isopentadecanoyl-phosphatidate cytidylyltransferase (DASYNI15), EC 2.7.7.41
   CTP + H+ + 1,2-diisopentadecanoyl-sn-glycerol 3-phosphate (13-methyl-tetradecanoyl, iso-C15) => CDP-1,2-diisopentadecanoylglycerol (13-methyl-tetradecanoyl, iso-C15) + Diphosphate  (cytosol)
   Genes: U1S_RS09840

86. isopentadecanoyl-CDPdiacylglycerolsn-glycerol-3-phosphate 3-phosphatidyltransferase (PGSAI15), EC 2.7.8.5
   CDP-1,2-diisopentadecanoylglycerol (13-methyl-tetradecanoyl, iso-C15) + Glycerol 3-phosphate => CMP + H+ + Phosphatidylglycerophosphate (13-methyltetradecanoyl, iso-C15)  (cytosol)
   Genes: U1S_RS09950

87. isohexadecanoyl-glycerol-3-phosphate O-acyltransferase (G3PATI16), EC 2.3.1.15
   Glycerol 3-phosphate + H+ + fa6coa,Iso-C16:0 CoA Isohexadecanoyl-CoA => 1-isohexadecanoyl-sn-glycerol 3-phosphate (14-methyl-pentadecanoyl, iso-C16) + CoA  (cytosol)
   Genes: U1S_RS10300 and U1S_RS09675

88. isohexadecanoyl-1-acylglycerol-3-phosphate O-acyltransferase (ACOAAGPATI16), EC 2.3.1.51
   1-isohexadecanoyl-sn-glycerol 3-phosphate (14-methyl-pentadecanoyl, iso-C16) + fa6coa,Iso-C16:0 CoA Isohexadecanoyl-CoA => CoA + H+ + 1,2-diisohexadecanoyl-sn-glycerol 3-phosphate (14-methyl-pentadecanoyl, iso-C16)  (cytosol)
   Genes: U1S_RS12365

89. isohexadecanoyl-phosphatidate cytidylyltransferase (DASYNI16), EC 2.7.7.41
   CTP + H+ + 1,2-diisohexadecanoyl-sn-glycerol 3-phosphate (14-methyl-pentadecanoyl, iso-C16) => CDP-1,2-diisohexadecanoylglycerol (14-methyl-pentadecanoyl, iso-C16) + Diphosphate  (cytosol)
   Genes: U1S_RS09840

90. isohexadecanoyl-CDPdiacylglycerolsn-glycerol-3-phosphate 3-phosphatidyltransferase (PGSAI16), EC 2.7.8.5
   CDP-1,2-diisohexadecanoylglycerol (14-methyl-pentadecanoyl, iso-C16) + Glycerol 3-phosphate => CMP + H+ + Phosphatidylglycerophosphate (14-methylpentadecanoyl, iso-C16)  (cytosol)
   Genes: U1S_RS09950

91. isoheptadecanoyl-glycerol-3-phosphate O-acyltransferase (G3PATI17), EC 2.3.1.15
   Glycerol 3-phosphate + fa11coa, Iso-C17:0 CoA Isoheptadecanoyl-CoA => 1-isoheptadecanoyl-sn-glycerol 3-phosphate (15-methyl-hexadecanoyl, iso-C17) + CoA  (cytosol)
   Genes: U1S_RS09675 and U1S_RS10300

92. isoheptadecanoyl-1-acylglycerol-3-phosphate O-acyltransferase (ACOAAGPATI17), EC 2.3.1.51
   1-isoheptadecanoyl-sn-glycerol 3-phosphate (15-methyl-hexadecanoyl, iso-C17) + fa11coa, Iso-C17:0 CoA Isoheptadecanoyl-CoA => CoA + 1,2-diisoheptadecanoyl-sn-glycerol 3-phosphate (15-methyl-hexadecanoyl, iso-C17)  (cytosol)
   Genes: U1S_RS12365

93. isoheptadecanoyl-phosphatidate cytidylyltransferase (DASYNI17), EC 2.7.7.41
   CTP + H+ + 1,2-diisoheptadecanoyl-sn-glycerol 3-phosphate (15-methyl-hexadecanoyl, iso-C17) => CDP-1,2-diisoheptadecanoylglycerol (15-methyl-hexadecanoyl, iso-C17) + Diphosphate  (cytosol)
   Genes: U1S_RS09840

94. isoheptadecanoyl-CDPdiacylglycerolsn-glycerol-3-phosphate 3-phosphatidyltransferase (PGSAI17), EC 2.7.8.5
   CDP-1,2-diisoheptadecanoylglycerol (15-methyl-hexadecanoyl, iso-C17) + Glycerol 3-phosphate => CMP + H+ + Phosphatidylglycerophosphate (15-methyl-hexadecanoyl, iso-C17)  (cytosol)
   Genes: U1S_RS09950

95. isoheptadecanoyl-Phosphatidylglycerophosphate phosphohydrolase (PGPPI17), EC 3.1.3.27
   H2O + Phosphatidylglycerophosphate (15-methyl-hexadecanoyl, iso-C17) => Phosphatidylglycerol (15-methyl-hexadecanoyl, iso-C17) + phosphate  (cytosol)

96. isoheptadecanoyl-CDPdiacylglycerol-serine O-phosphatidyltransferase (PSSAI17), EC 2.7.8.8
   CDP-1,2-diisoheptadecanoylglycerol (15-methyl-hexadecanoyl, iso-C17) + L-serine => CMP + H+ + Phosphatidylserine (15-methyl-hexadecanoyl, iso-C17)  (cytosol)

97. isoheptadecanoyl-phosphatidylserine decarboxylase (PSDI17), EC 4.1.1.65
   H+ + Phosphatidylserine (15-methyl-hexadecanoyl, iso-C17) => CO2 + Phosphatidylethanolamine (15-methyl-hexadecanoyl, iso-C17)  (cytosol)

98. isoheptadecanoyl-phosphatidic acid phosphatase (PAI17P), EC 3.1.3.4
   H2O + 1,2-diisoheptadecanoyl-sn-glycerol 3-phosphate (15-methyl-hexadecanoyl, iso-C17) => 1,2-Diisoheptadecanoyl-sn-glycerol + phosphate  (cytosol)

99. isoheptadecanoyl-Diacylglycerol kinase (IHDGK), EC 2.7.1.107
   1,2-Diisoheptadecanoyl-sn-glycerol + ATP => ADP + H+ + 1,2-diisoheptadecanoyl-sn-glycerol 3-phosphate (15-methyl-hexadecanoyl, iso-C17)  (cytosol)
   Genes: U1S_RS11635

100. glycerol-3-phosphate cytidylyltransferase (G3PCT), EC 2.7.7.39
   CTP + Glycerol 3-phosphate + H+ => CDPglycerol + Diphosphate  (cytosol)
   Genes: U1S_RS15635

101. Glycerol-3-Phosphate Dehydrogenase (NAD) (G3PD1), EC 1.1.1.94
   Glycerol 3-phosphate + NAD+ <=> Dihydroxyacetone phosphate + H+ + NADH  (cytosol)
   Genes: U1S_RS10880

102. Alkaline Phosphatase (ALKP), EC 3.1.3.1
   Dihydroxyacetone phosphate + H2O => glycerone + phosphate  (cytosol)
   Genes: U1S_RS07575

103. glycerol-3-phosphate dehydrogenase (NADP) (G3PD2), EC 1.1.1.94
   Glycerol 3-phosphate + NADP+ => Dihydroxyacetone phosphate + H+ + NADPH  (cytosol)
   Genes: U1S_RS10880

104. glycerol-3-phosphate dehydrogenase (ubiquinone-8) (G3PD5), EC 1.1.99.5
   Glycerol 3-phosphate + Ubiquinone-8 => Dihydroxyacetone phosphate + Ubiquinol-8  (cytosol)
   Genes: U1S_RS10035

105. glycerol-3-phosphate dehydrogenase (menaquinone-8) (G3PD6), EC 1.1.99.5
   Glycerol 3-phosphate + Menaquinone 8 => Dihydroxyacetone phosphate + Menaquinol 8  (cytosol)
   Genes: U1S_RS10035

106. glycerol-3-phosphate dehydrogenase (demethylmenaquinone-8) (G3PD7), EC 1.1.99.5
   2-Demethylmenaquinone 8 + Glycerol 3-phosphate => 2-Demethylmenaquinol 8 + Dihydroxyacetone phosphate  (cytosol)
   Genes: U1S_RS10035

107. glycerol 3 phosphate dehydrogenase FAD irreversible (G3PD8i)
   FAD + Glycerol 3-phosphate => Dihydroxyacetone phosphate + FADH2  (cytosol)
   Genes: U1S_RS10035

108. Phosphatidylserine syntase (n-C18:0) (PSSA180), EC 2.7.8.8
   CDP-1,2-dioctadecanoylglycerol + L-serine => CMP + H+ + phosphatidylserine (dioctadecanoyl, n-C18:0)  (cytosol)

109. Phosphatidylserine decarboxylase (n-C18:0) (PSD180), EC 4.1.1.65
   H+ + phosphatidylserine (dioctadecanoyl, n-C18:0) => CO2 + phosphatidylethanolamine (dioctadecanoyl, n-C18:0)  (cytosol)

110. anteisopentadecanoyl-UDP-glucosyltransferase (monoglucosyl) (AIPDUDPMG)
   1,2-Dianteisopentadecanoyl-sn-glycerol + UDPglucose <=> H+ + Monoglucosyl-1,2 dianteisopentadecanoylglycerol + UDP  (cytosol)
   Genes: U1S_RS17365

111. anteisopentadecanoyl-UDP-glucosyltransferase (diglucosyl) (AIPDUDPG)
   Monoglucosyl-1,2 dianteisopentadecanoylglycerol + UDPglucose <=> Diglucosyl-1,2 dianteisopentadecanoylglycerol + H+ + UDP  (cytosol)
   Genes: U1S_RS17365

112. 6-carboxyhexanoate-CoA ligase (CHCOAL), EC 6.2.1.14
   ATP + CoA + Pimelate => AMP + Pimeloyl-CoA + Diphosphate  (cytosol)

113. diacylglycerol kinase (n-C12:0) (DAGK120), EC 2.7.1.107
   1,2-Diacyl-sn-glycerol (didodecanoyl, n-C12:0) + ATP => ADP + H+ + 1,2-didodecanoyl-sn-glycerol 3-phosphate  (cytosol)
   Genes: U1S_RS11635

114. diacylglycerol kinase (n-C14:0) (DAGK140), EC 2.7.1.107
   1,2-Diacyl-sn-glycerol (ditetradecanoyl, n-C14:0) + ATP => ADP + H+ + 1,2-ditetradecanoyl-sn-glycerol 3-phosphate  (cytosol)
   Genes: U1S_RS11635

115. diacylglycerol kinase (n-C14:1) (DAGK141), EC 2.7.1.107
   1,2-Diacyl-sn-glycerol (ditetradec-7-enoyl, n-C14:1) + ATP => ADP + H+ + 1,2-ditetradec-7-enoyl-sn-glycerol 3-phosphate  (cytosol)
   Genes: U1S_RS11635

116. diacylglycerol kinase (n-C16:0) (DAGK160), EC 2.7.1.107
   1,2-Diacyl-sn-glycerol (dihexadecanoyl, n-C16:0) + ATP => ADP + H+ + 1,2-dihexadecanoyl-sn-glycerol 3-phosphate  (cytosol)
   Genes: U1S_RS11635

117. diacylglycerol kinase (n-C16:1) (DAGK161), EC 2.7.1.107
   1,2-Diacyl-sn-glycerol (dihexadec-9-enoyl, n-C16:1) + ATP => ADP + H+ + 1,2-dihexadec-9-enoyl-sn-glycerol 3-phosphate  (cytosol)
   Genes: U1S_RS11635

118. diacylglycerol kinase (n-C18:1) (DAGK181), EC 2.7.1.107
   1,2-Diacyl-sn-glycerol (dioctadec-11-enoyl, n-C18:1) + ATP => ADP + H+ + 1,2-dioctadec-11-enoyl-sn-glycerol 3-phosphate  (cytosol)
   Genes: U1S_RS11635

119. Glycerophosphodiester Phosphodiesterase (Glycerophosphocholine) (GPDDA1), EC 3.1.4.2, 3.1.4.46
   sn-Glycero-3-phosphocholine + H2O => Choline + Glycerol 3-phosphate + H+  (cytosol)
   Genes: (U1S_RS17865 or U1S_RS08145) or (U1S_RS17085 or U1S_RS12335 or U1S_RS09050)

120. anteisopentadecanoyl-Diacylglycerol kinase (IAPDGK), EC 2.7.1.107
   1,2-Dianteisopentadecanoyl-sn-glycerol + ATP => ADP + H+ + 1,2-dianteisopentadecanoyl-sn-glycerol 3-phosphate (12-methyl-tetradecanoyl, anteiso-C15)  (cytosol)
   Genes: U1S_RS11635

121. isohexadecanoyl-Diacylglycerol kinase (IHXDGK), EC 2.7.1.107
   1,2-Diisohexadecanoyl-sn-glycerol + ATP => ADP + H+ + 1,2-diisohexadecanoyl-sn-glycerol 3-phosphate (14-methyl-pentadecanoyl, iso-C16)  (cytosol)
   Genes: U1S_RS11635

122. isopentadecanoyl-Diacylglycerol kinase (IPDGK), EC 2.7.1.107
   1,2-Diisopentadecanoyl-sn-glycerol + ATP => ADP + H+ + 1,2-diisopentadecanoyl-sn-glycerol 3-phosphate (13-methyl-tetradecanoyl, iso-C15)  (cytosol)
   Genes: U1S_RS11635

123. isotetradecanoyl-Diacylglycerol kinase (ITDGK), EC 2.7.1.107
   1,2-Diisotetradecanoyl-sn-glycerol + ATP => ADP + H+ + 1,2-diisotetradecanoyl-sn-glycerol 3-phosphate (12-methyl-tridecanoyl, iso-C14)  (cytosol)
   Genes: U1S_RS11635

124. Lysophospholipase L1 (2-acylglycerophosphoethanolamine, n-C12:0) (LPLIPAL1E120), EC 3.1.1.5
   1-Acyl-sn-glycero-3-phosphoethanolamine (n-C12:0) + H2O => laurate + sn-Glycero-3-phosphoethanolamine + H+  (cytosol)
   Genes: U1S_RS12545 or U1S_RS10040

125. Glycerophosphodiester phosphodiesterase (Glycerophosphoethanolamine) (GPDDA2), EC 3.1.4.46
   sn-Glycero-3-phosphoethanolamine + H2O => Ethanolamine + Glycerol 3-phosphate + H+  (cytosol)
   Genes: (U1S_RS17865 or U1S_RS08145) or (U1S_RS17085 or U1S_RS12335 or U1S_RS09050)

126. Lysophospholipase L1 (2-acylglycerophosphoethanolamine, n-C14:0) (LPLIPAL1E140), EC 3.1.1.5
   1-Acyl-sn-glycero-3-phosphoethanolamine (n-C14:0) + H2O => sn-Glycero-3-phosphoethanolamine + H+ + tetradecanoate (n-C14:0)  (cytosol)
   Genes: U1S_RS10040 or U1S_RS12545

127. Lysophospholipase L1 (2-acylglycerophosphoethanolamine, n-C14:1) (LPLIPAL1E141), EC 3.1.1.5
   1-Acyl-sn-glycero-3-phosphoethanolamine (n-C14:1) + H2O => sn-Glycero-3-phosphoethanolamine + H+ + tetradecenoate (n-C14:1)  (cytosol)
   Genes: U1S_RS10040 or U1S_RS12545

128. Lysophospholipase L1 (2-acylglycerophosphoethanolamine, n-C16:0) (LPLIPAL1E160), EC 3.1.1.5
   1-Acyl-sn-glycero-3-phosphoethanolamine (n-C16:0) + H2O => sn-Glycero-3-phosphoethanolamine + H+ + Hexadecanoate (n-C16:0)  (cytosol)
   Genes: U1S_RS10040 or U1S_RS12545

129. Lysophospholipase L1 (2-acylglycerophosphoethanolamine, n-C16:1) (LPLIPAL1E161), EC 3.1.1.5
   1-Acyl-sn-glycero-3-phosphoethanolamine (n-C16:1) + H2O => sn-Glycero-3-phosphoethanolamine + H+ + Hexadecenoate (n-C16:1)  (cytosol)
   Genes: U1S_RS10040 or U1S_RS12545

130. Lysophospholipase L1 (2-acylglycerophosphoethanolamine, n-C18:0) (LPLIPAL1E180), EC 3.1.1.5
   1-Acyl-sn-glycero-3-phosphoethanolamine (n-C18:0) + H2O => sn-Glycero-3-phosphoethanolamine + H+ + octadecanoate (n-C18:0)  (cytosol)
   Genes: U1S_RS10040 or U1S_RS12545

131. Lysophospholipase L1 (2-acylglycerophosphoethanolamine, n-C18:1) (LPLIPAL1E181), EC 3.1.1.5
   1-Acyl-sn-glycero-3-phosphoethanolamine (n-C18:1) + H2O => sn-Glycero-3-phosphoethanolamine + H+ + octadecenoate (n-C18:1)  (cytosol)
   Genes: U1S_RS12545 or U1S_RS10040

132. Lysophospholipase L1 (2-acylglycerophosphoglycerol, n-C12:0) (LPLIPAL1G120), EC 3.1.1.5
   1-Acyl-sn-glycero-3-phosphoglycerol (n-C12:0) + H2O => laurate + Glycerophosphoglycerol + H+  (cytosol)
   Genes: U1S_RS10040 or U1S_RS12545

133. Glycerophosphodiester phosphodiesterase (Glycerophosphoglycerol) (GPDDA4), EC 3.1.4.46
   Glycerophosphoglycerol + H2O => Glycerol 3-phosphate + Glycerol + H+  (cytosol)
   Genes: (U1S_RS17865 or U1S_RS08145) or (U1S_RS17085 or U1S_RS12335 or U1S_RS09050)

134. Lysophospholipase L1 (2-acylglycerophosphoglycerol, n-C14:0) (LPLIPAL1G140), EC 3.1.1.5
   1-Acyl-sn-glycero-3-phosphoglycerol (n-C14:0) + H2O => Glycerophosphoglycerol + H+ + tetradecanoate (n-C14:0)  (cytosol)
   Genes: U1S_RS10040 or U1S_RS12545

135. Lysophospholipase L1 (2-acylglycerophosphoglycerol, n-C14:1) (LPLIPAL1G141), EC 3.1.1.5
   1-Acyl-sn-glycero-3-phosphoglycerol (n-C14:1) + H2O => Glycerophosphoglycerol + H+ + tetradecenoate (n-C14:1)  (cytosol)
   Genes: U1S_RS10040 or U1S_RS12545

136. Lysophospholipase L1 (2-acylglycerophosphoglycerol, n-C16:0) (LPLIPAL1G160), EC 3.1.1.5
   1-Acyl-sn-glycero-3-phosphoglycerol (n-C16:0) + H2O => Glycerophosphoglycerol + H+ + Hexadecanoate (n-C16:0)  (cytosol)
   Genes: U1S_RS12545 or U1S_RS10040

137. Lysophospholipase L1 (2-acylglycerophosphoglycerol, n-C16:1) (LPLIPAL1G161), EC 3.1.1.5
   1-Acyl-sn-glycero-3-phosphoglycerol (n-C16:1) + H2O => Glycerophosphoglycerol + H+ + Hexadecenoate (n-C16:1)  (cytosol)
   Genes: U1S_RS10040 or U1S_RS12545

138. Lysophospholipase L1 (2-acylglycerophosphoglycerol, n-C18:0) (LPLIPAL1G180), EC 3.1.1.5
   1-Acyl-sn-glycero-3-phosphoglycerol (n-C18:0) + H2O => Glycerophosphoglycerol + H+ + octadecanoate (n-C18:0)  (cytosol)
   Genes: U1S_RS12545 or U1S_RS10040

139. Lysophospholipase L1 (2-acylglycerophosphoglycerol, n-C18:1) (LPLIPAL1G181), EC 3.1.1.5
   1-Acyl-sn-glycero-3-phosphoglycerol (n-C18:1) + H2O => Glycerophosphoglycerol + H+ + octadecenoate (n-C18:1)  (cytosol)
   Genes: U1S_RS12545 or U1S_RS10040

140. Lysophospholipase L2 (2-acylglycerophosphotidate, n-C12:0) (LPLIPAL2A120), EC 3.1.1.5
   2-dodecanoyl-sn-glycerol 3-phosphate + H2O => laurate + Glycerol 3-phosphate + 2 H+  (cytosol)
   Genes: U1S_RS10040 or U1S_RS12545

141. Lysophospholipase L2 (2-acylglycerophosphotidate, n-C14:0) (LPLIPAL2A140), EC 3.1.1.5
   2-tetradecanoyl-sn-glycerol 3-phosphate + H2O => Glycerol 3-phosphate + 2 H+ + tetradecanoate (n-C14:0)  (cytosol)
   Genes: U1S_RS12545 or U1S_RS10040

142. Lysophospholipase L2 (2-acylglycerophosphotidate, n-C14:1) (LPLIPAL2A141), EC 3.1.1.5
   2-tetradec-7-enoyl-sn-glycerol 3-phosphate + H2O => Glycerol 3-phosphate + 2 H+ + tetradecenoate (n-C14:1)  (cytosol)
   Genes: U1S_RS10040 or U1S_RS12545

143. Lysophospholipase L2 (2-acylglycerophosphotidate, n-C16:0) (LPLIPAL2A160), EC 3.1.1.5
   2-hexadecanoyl-sn-glycerol 3-phosphate + H2O => Glycerol 3-phosphate + 2 H+ + Hexadecanoate (n-C16:0)  (cytosol)
   Genes: U1S_RS10040 or U1S_RS12545

144. Lysophospholipase L2 (2-acylglycerophosphotidate, n-C16:1) (LPLIPAL2A161), EC 3.1.1.5
   2-hexadec-9-enoyl-sn-glycerol 3-phosphate + H2O => Glycerol 3-phosphate + 2 H+ + Hexadecenoate (n-C16:1)  (cytosol)
   Genes: U1S_RS10040 or U1S_RS12545

145. Lysophospholipase L2 (2-acylglycerophosphotidate, n-C18:0) (LPLIPAL2A180), EC 3.1.1.5
   2-octadecanoyl-sn-glycerol 3-phosphate + H2O => Glycerol 3-phosphate + 2 H+ + octadecanoate (n-C18:0)  (cytosol)
   Genes: U1S_RS10040 or U1S_RS12545

146. Lysophospholipase L2 (2-acylglycerophosphotidate, n-C18:1) (LPLIPAL2A181), EC 3.1.1.5
   2-octadec-11-enoyl-sn-glycerol 3-phosphate + H2O => Glycerol 3-phosphate + 2 H+ + octadecenoate (n-C18:1)  (cytosol)
   Genes: U1S_RS12545 or U1S_RS10040

147. Lysophospholipase L2 (2-acylglycerophosphoethanolamine, n-C12:0) (LPLIPAL2E120), EC 3.1.1.5
   2-Acyl-sn-glycero-3-phosphoethanolamine (n-C12:0) + H2O => laurate + sn-Glycero-3-phosphoethanolamine + H+  (cytosol)
   Genes: U1S_RS12545 or U1S_RS10040

148. Lysophospholipase L2 (2-acylglycerophosphoethanolamine, n-C14:0) (LPLIPAL2E140), EC 3.1.1.5
   2-Acyl-sn-glycero-3-phosphoethanolamine (n-C14:0) + H2O => sn-Glycero-3-phosphoethanolamine + H+ + tetradecanoate (n-C14:0)  (cytosol)
   Genes: U1S_RS10040 or U1S_RS12545

149. Lysophospholipase L2 (2-acylglycerophosphoethanolamine, n-C14:1) (LPLIPAL2E141), EC 3.1.1.5
   2-Acyl-sn-glycero-3-phosphoethanolamine (n-C14:1) + H2O => sn-Glycero-3-phosphoethanolamine + H+ + tetradecenoate (n-C14:1)  (cytosol)
   Genes: U1S_RS12545 or U1S_RS10040

150. Lysophospholipase L2 (2-acylglycerophosphoethanolamine, n-C16:0) (LPLIPAL2E160), EC 3.1.1.5
   2-Acyl-sn-glycero-3-phosphoethanolamine (n-C16:0) + H2O => sn-Glycero-3-phosphoethanolamine + H+ + Hexadecanoate (n-C16:0)  (cytosol)
   Genes: U1S_RS12545 or U1S_RS10040

151. Lysophospholipase L2 (2-acylglycerophosphoethanolamine, n-C16:1) (LPLIPAL2E161), EC 3.1.1.5
   2-Acyl-sn-glycero-3-phosphoethanolamine (n-C16:1) + H2O => sn-Glycero-3-phosphoethanolamine + H+ + Hexadecenoate (n-C16:1)  (cytosol)
   Genes: U1S_RS10040 or U1S_RS12545

152. Lysophospholipase L2 (2-acylglycerophosphoethanolamine, n-C18:0) (LPLIPAL2E180), EC 3.1.1.5
   2-Acyl-sn-glycero-3-phosphoethanolamine (n-C18:0) + H2O => sn-Glycero-3-phosphoethanolamine + H+ + octadecanoate (n-C18:0)  (cytosol)
   Genes: U1S_RS10040 or U1S_RS12545

153. Lysophospholipase L2 (2-acylglycerophosphoethanolamine, n-C18:1) (LPLIPAL2E181), EC 3.1.1.5
   2-Acyl-sn-glycero-3-phosphoethanolamine (n-C18:1) + H2O => sn-Glycero-3-phosphoethanolamine + H+ + octadecenoate (n-C18:1)  (cytosol)
   Genes: U1S_RS10040 or U1S_RS12545

154. Lysophospholipase L2 (2-acylglycerophosphoglycerol, n-C12:0) (LPLIPAL2G120), EC 3.1.1.5
   2-Acyl-sn-glycero-3-phosphoglycerol (n-C12:0) + H2O => laurate + Glycerophosphoglycerol + H+  (cytosol)
   Genes: U1S_RS10040 or U1S_RS12545

155. Lysophospholipase L2 (2-acylglycerophosphoglycerol, n-C14:0) (LPLIPAL2G140), EC 3.1.1.5
   2-Acyl-sn-glycero-3-phosphoglycerol (n-C14:0) + H2O => Glycerophosphoglycerol + H+ + tetradecanoate (n-C14:0)  (cytosol)
   Genes: U1S_RS12545 or U1S_RS10040

156. Lysophospholipase L2 (2-acylglycerophosphoglycerol, n-C14:1) (LPLIPAL2G141), EC 3.1.1.5
   2-Acyl-sn-glycero-3-phosphoglycerol (n-C14:1) + H2O => Glycerophosphoglycerol + H+ + tetradecenoate (n-C14:1)  (cytosol)
   Genes: U1S_RS10040 or U1S_RS12545

157. Lysophospholipase L2 (2-acylglycerophosphoglycerol, n-C16:0) (LPLIPAL2G160), EC 3.1.1.5
   2-Acyl-sn-glycero-3-phosphoglycerol (n-C16:0) + H2O => Glycerophosphoglycerol + H+ + Hexadecanoate (n-C16:0)  (cytosol)
   Genes: U1S_RS12545 or U1S_RS10040

158. Lysophospholipase L2 (2-acylglycerophosphoglycerol, n-C16:1) (LPLIPAL2G161), EC 3.1.1.5
   2-Acyl-sn-glycero-3-phosphoglycerol (n-C16:1) + H2O => Glycerophosphoglycerol + H+ + Hexadecenoate (n-C16:1)  (cytosol)
   Genes: U1S_RS10040 or U1S_RS12545

159. Lysophospholipase L2 (2-acylglycerophosphoglycerol, n-C18:0) (LPLIPAL2G180), EC 3.1.1.5
   2-Acyl-sn-glycero-3-phosphoglycerol (n-C18:0) + H2O => Glycerophosphoglycerol + H+ + octadecanoate (n-C18:0)  (cytosol)
   Genes: U1S_RS10040 or U1S_RS12545

160. Lysophospholipase L2 (2-acylglycerophosphoglycerol, n-C18:1) (LPLIPAL2G181), EC 3.1.1.5
   2-Acyl-sn-glycero-3-phosphoglycerol (n-C18:1) + H2O => Glycerophosphoglycerol + H+ + octadecenoate (n-C18:1)  (cytosol)
   Genes: U1S_RS10040 or U1S_RS12545